AGORA2 Escherichia coli 97 0003: Cholesterol metabolism
Organism: Escherichia coli 97 0003
4 reactions and 5 genes.

reaction | equation | compartment | EC | gene rule | PMID
Dimethylallyltranstransferase | Dimethylallyl diphosphate + Isopentenyl diphosphate -> Geranyl diphosphate + Diphosphate | cytosol | 2.5.1.1 | (WP_001047341.1 or EC970003_RS05495) and (WP_000347215.1 or EC970003_RS20595) and unknown genes | -
Geranyltranstransferase | Geranyl diphosphate + Isopentenyl diphosphate -> Farnesyl diphosphate + Diphosphate | cytosol | 2.5.1.10 | ((WP_001047341.1 or EC970003_RS05495) and (WP_000347215.1 or EC970003_RS20595) and unknown genes or (WP_000347215.1 or EC970003_RS20595) | -
Farnesyltranstransferase | Farnesyl diphosphate + Isopentenyl diphosphate -> 2-trans,6-trans,10-trans-geranylgeranyl diphosphate(3-) + Diphosphate | cytosol | 2.5.1.29 | EC970003_RS05495 or WP_001047341.1 | -
Farnesyltranstransferase (Trans, Trans, Cis-Geranylgeranyl Diphosphate-Generating) | Farnesyl diphosphate + Isopentenyl diphosphate -> Diphosphate + trans,trans,cis-Geranylgeranyl diphosphate | cytosol | 2.5.1.- | EC970003_RS21980 | -